# Degradation of aromatic compounds - Rhodomicrobium vannielii
KEGG pathway rva01220
Organism: Rhodomicrobium vannielii (Prokaryotes > Bacteria > Alphaproteobacteria > Rhodomicrobium)
Projected from a reference pathway through KEGG orthologs, so not all of it need apply to this organism.
Class: Pathway map

## Benzoyl-CoA degradation, benzoyl-CoA => 3-hydroxypimeloyl-CoA (module M00541, complete in this genome)
Step 1: Benzoyl-CoA => Cyclohexa-1,5-diene-1-carbonyl-CoA. Benzoyl-CoA + Reduced ferredoxin + 2 ATP + 2 H2O <=> Cyclohexa-1,5-diene-1-carbonyl-CoA + Oxidized ferredoxin + 2 Orthophosphate + 2 ADP (R02451, EC 1.3.7.8). Catalysed by benzoyl-CoA reductase subunit C: Rvan_0037; benzoyl-CoA reductase subunit B: Rvan_0038; benzoyl-CoA reductase subunit A: Rvan_0039; benzoyl-CoA reductase subunit D: Rvan_0040.
Step 2: Cyclohexa-1,5-diene-1-carbonyl-CoA => 6-Hydroxycyclohex-1-ene-1-carbonyl-CoA. Cyclohexa-1,5-diene-1-carbonyl-CoA + H2O <=> 6-Hydroxycyclohex-1-ene-1-carbonyl-CoA (R05597, EC 4.2.1.100). Catalysed by cyclohexa-1,5-dienecarbonyl-CoA hydratase: Rvan_0036.
Step 3: 6-Hydroxycyclohex-1-ene-1-carbonyl-CoA => 6-Oxocyclohex-1-ene-1-carbonyl-CoA. 6-Hydroxycyclohex-1-ene-1-carbonyl-CoA + NAD+ <=> 6-Oxocyclohex-1-ene-1-carbonyl-CoA + NADH + H+ (R05581, EC 1.1.1.368). Catalysed by 6-hydroxycyclohex-1-ene-1-carbonyl-CoA dehydrogenase: Rvan_0034.
Step 4: 6-Oxocyclohex-1-ene-1-carbonyl-CoA => 3-Hydroxypimeloyl-CoA. 6-Oxocyclohex-1-ene-1-carbonyl-CoA + 2 H2O <=> 3-Hydroxypimeloyl-CoA (R05594, EC 3.7.1.21). Catalysed by 6-oxocyclohex-1-ene-carbonyl-CoA hydrolase: Rvan_0035.

## Further reactions
2-Hydroxymuconate <=> gamma-Oxalocrotonate (R03966, EC 5.3.2.6). Catalysed by 4-oxalocrotonate tautomerase: Rvan_0860.
2-Hydroxy-5-methyl-cis,cis-muconate <=> 2-Oxo-5-methyl-cis-muconate (R05389, EC 5.3.2.6). Catalysed by 4-oxalocrotonate tautomerase: Rvan_0860.
2-Carboxy-2,5-dihydro-5-oxofuran-2-acetate => 2-Oxo-2,3-dihydrofuran-5-acetate. 2-Carboxy-2,5-dihydro-5-oxofuran-2-acetate <=> 2-Oxo-2,3-dihydrofuran-5-acetate + CO2 (R03470, EC 4.1.1.44). Catalysed by 4-carboxymuconolactone decarboxylase: Rvan_1062.
1-Hydroxymethylnaphthalene => 1-Naphthaldehyde. 1-Hydroxymethylnaphthalene + NAD+ <=> 1-Naphthaldehyde + NADH + H+ (R06917, EC 1.1.1.1). Catalysed by S-(hydroxymethyl)glutathione dehydrogenase / alcohol dehydrogenase: Rvan_0682; alcohol dehydrogenase: Rvan_1029.
(2-Naphthyl)methanol => 2-Naphthaldehyde. (2-Naphthyl)methanol + NAD+ <=> 2-Naphthaldehyde + NADH + H+ (R06927, EC 1.1.1.1). Catalysed by S-(hydroxymethyl)glutathione dehydrogenase / alcohol dehydrogenase: Rvan_0682; alcohol dehydrogenase: Rvan_1029.

## Modules complete in this genome
Benzoyl-CoA degradation, benzoyl-CoA => 3-hydroxypimeloyl-CoA (M00541)
